Generated by homology with MetaCyc database (JunGeng/Microbiota-D3): formaldehyde assimilation II (assimilatory RuMP Cycle)
Organism: Alistipes sp. HGB5
6 reactions and 5 genes.

- beta-D-fructose 1,6-bisphosphate ⇌ glycerone phosphate + D-glyceraldehyde 3-phosphate in the system. fructose-bisphosphate aldolase;fructose-1,6-bisphosphate aldolase;D-fructose-1,6-bisphosphate D-glyceraldehyde-3-phosphate-lyase (glycerone-phosphate-forming);fructose bisphosphate aldolase;D-fructose 1,6-bisphosphate aldolase (EC 4.1.2.13), encoded by WP_009598180.1. Rhea 14732; KEGG R01068.
- D-erythrose 4-phosphate + D-xylulose 5-phosphate ⇌ beta-D-fructofuranose 6-phosphate + D-glyceraldehyde 3-phosphate in the system. transketolase;D-fructose 6-phosphate:D-glyceraldehyde-3-phosphate glycolaldehydetransferase (EC 2.2.1.1), encoded by WP_139022432.1. Rhea 27629; KEGG R01830, R01067.
- ATP + beta-D-fructofuranose 6-phosphate → ADP + beta-D-fructose 1,6-bisphosphate + H+ in the system. 6-phosphofructokinase;6-phosphofructose kinase (EC 2.7.1.11), encoded by WP_009597478.1. Rhea 16110; KEGG R00756.
- Sedoheptulose7-phosphate + D-glyceraldehyde 3-phosphate ⇌ ribose-5-phosphate + D-xylulose 5-phosphate in the system. transketolase;sedoheptulose-7-phosphate:D-glyceraldehyde-3-phosphate glycoaldehyde transferase (EC 2.2.1.1), encoded by WP_139022432.1. Rhea 10511; KEGG R01641.
- ribose-5-phosphate ⇌ D-ribulose 5-phosphate in the system. ribose-5-phosphate isomerase;ribose-5-phosphate isomerase A;ribose 5-phosphate isomerase (EC 5.3.1.6), encoded by WP_009598346.1. Rhea 14660; KEGG R01056.
- D-ribulose 5-phosphate ⇌ D-xylulose 5-phosphate in the system. ribulose-phosphate 3-epimerase;ribulose phosphate 3-epimerase;pentose-5-phosphate 3-epimerase (EC 5.1.3.1), encoded by WP_009596956.1. Rhea 13680; KEGG R01529.